metacyc:methylerythritol phosphate pathway I in Escherichia coli K-12
Subsystem of Escherichia coli str. K-12 substr. MG1655 merged with RP_model_1_1 (brsynth/rptools), a genome-scale metabolic model of Escherichia coli K-12. It holds 6 reactions and 6 genes.
The model file names no subsystems; reactions are grouped by the subsystem or pathway that their identifiers have in BiGG, VMH, KEGG or MetaCyc, so a group may be only a fragment of its pathway.

- H(+) + pyruvate + D-glyceraldehyde 3-phosphate => CO2 + 1-deoxy-D-xylulose 5-phosphate in the cytoplasm. R1D0E6BA2 (EC 2.2.1.7), encoded by DXS_ECOLI.
- H(+) + NADPH + 1-deoxy-D-xylulose 5-phosphate => 2-C-methyl-D-erythritol 4-phosphate + NADP(+) in the cytoplasm. R44EABFA5 (EC 1.1.1.267), encoded by DXR_ECOLI.
- H(+) + 2-C-methyl-D-erythritol 4-phosphate + CTP => diphosphate + 4-CDP-2-C-methyl-D-erythritol in the cytoplasm. RA5E05149 (EC 2.7.7.60), encoded by ISPD_ECOLI.
- 4-CDP-2-C-methyl-D-erythritol + ATP => H(+) + 4-CDP-2-C-methyl-D-erythritol 2-phosphate + ADP in the cytoplasm. R6DC5ED65 (EC 2.7.1.148), encoded by ISPE_ECOLI.
- 4-CDP-2-C-methyl-D-erythritol 2-phosphate => 2-C-methyl-D-erythritol 2,4-cyclic diphosphate + CMP in the cytoplasm. R870CDBC7 (EC 4.6.1.12), encoded by ISPF_ECOLI.
- dimethylallyl diphosphate <=> isopentenyl diphosphate in the cytoplasm. R4D22A370 (EC 5.3.3.2), encoded by IDI_ECOLI.